One subsystem of Path2Models BMID000000141415, a genome-scale metabolic model of Vibrio harveyi (strain ATCC BAA-1116 / BB120): 21 reactions and 32 genes.
The model assigns no subsystems; reactions are grouped by the KEGG pathway of their KEGG reaction, so a group may be only a fragment of its pathway. Arrows are two-way because the pipeline did not curate directions.

1. D-glycero-beta-D-manno-heptose-7-phosphate aldose-ketose-isomerase, EC 5.3.1.28
   sedoheptulose 7-phosphate(2-) ⇌ D-glycero-beta-D-manno-heptose 7-phosphate  (intracellular)
   Genes: VIBHAR_03203

2. ATP:D-glycero-beta-D-manno-heptose 7-phosphate 1-phosphotransferase, EC 2.7.1.167
   H(+) + D-glycero-beta-D-manno-heptose 1,7-bisphosphate + ADP ⇌ D-glycero-beta-D-manno-heptose 7-phosphate + ATP  (intracellular)
   Genes: VIBHAR_00868

3. D-glycero-beta-D-manno-heptose 1,7-bisphosphate 7-phosphohydrolase, EC 3.1.3.82
   D-glycero-beta-D-manno-heptose 1,7-bisphosphate + H2O ⇌ D-glycero-beta-D-manno-heptose 1-phosphate + phosphate  (intracellular)
   Genes: VIBHAR_01203 or MetaCyc_GJCH_1194_MONOMER

4. ATP:D-glycero-beta-D-manno-heptose 1-phosphate adenylyltransferase, EC 2.7.7.70
   H(+) + D-glycero-beta-D-manno-heptose 1-phosphate + ATP ⇌ diphosphate(3-) + ADP-D-glycero-D-manno-heptose(2-)  (intracellular)
   Genes: VIBHAR_00868 or MetaCyc_GJCH_860_MONOMER

5. ADP-D-glycero-D-manno-heptose 6-epimerase, EC 5.1.3.20
   ADP-D-glycero-D-manno-heptose(2-) ⇌ ADP-L-glycero-beta-D-manno-heptose  (intracellular)
   Genes: VIBHAR_00682 or MetaCyc_GJCH_673_MONOMER

6. CTP:3-deoxy-D-manno-octulosonate cytidylyltransferase, EC 2.7.7.38
   H(+) + diphosphate(3-) + CMP-3-deoxy-D-manno-octulosonate ⇌ CTP(3-) + 3-deoxy-D-manno-octulosonate  (intracellular)
   Genes: VIBHAR_01538 or MetaCyc_GJCH_1528_MONOMER

7. 3-Deoxy-D-manno-octulosonate-8-phosphate 8-phosphohydrolase, EC 3.1.3.45
   phosphate + 3-deoxy-D-manno-octulosonate ⇌ 8-phosphonato-3-deoxy-D-manno-oct-2-ulosonate(3-) + H2O  (intracellular)

8. phosphoenolpyruvate:D-arabinose-5-phosphate C-(1-carboxyvinyl)transferase (phosphate-hydrolysing, 2-carboxy-2-oxoethyl-forming), EC 2.5.1.55, 4.1.2.16
   D-arabinose 5-phosphate + H2O + phosphoenolpyruvate ⇌ 8-phosphonato-3-deoxy-D-manno-oct-2-ulosonate(3-) + phosphate  (intracellular)
   Genes: VIBHAR_01254 or MetaCyc_GJCH_1244_MONOMER

9. R05075, EC 2.3.1.-
   holo-[acyl-carrier protein] + Kdo2-lipid A(6-) ⇌ (KDO)2-(lauroyl)-lipid IVA + myristoyl-[acyl-carrier protein]  (intracellular)
   Genes: VIBHAR_00681

10. R05146, EC 2.3.1.-
   (KDO)2-(lauroyl)-lipid IVA + holo-[acyl-carrier protein] ⇌ a dodecanoyl-[acp] + (KDO)2-lipid IVA  (intracellular)
   Genes: VIBHAR_00650 or VIBHAR_02482 or VIBHAR_03452 or MetaCyc_GJCH_641_MONOMER or MetaCyc_GJCH_2472_MONOMER or MetaCyc_GJCH_3443_MONOMER

11. CMP-3-deoxy-D-manno-oct-2-ulosonate:(KDO)-lipid IVA 3-deoxy-D-manno-oct-2-ulosonate transferase, EC 2.4.99.13
   H(+) + CMP + (KDO)2-lipid IVA ⇌ (KDO)-lipid IVA + CMP-3-deoxy-D-manno-octulosonate  (intracellular)
   Genes: VIBHAR_00679 or MetaCyc_GJCH_670_MONOMER

12. CMP-3-deoxy-D-manno-oct-2-ulosonate:lipid IVA 3-deoxy-D-manno-oct-2-ulosonate transferase, EC 2.4.99.12
   H(+) + (KDO)-lipid IVA + CMP ⇌ lipid IVA(4-) + CMP-3-deoxy-D-manno-octulosonate  (intracellular)
   Genes: VIBHAR_00679 or MetaCyc_GJCH_670_MONOMER

13. ATP:2,3,2',3'-tetrakis(3-hydroxytetradecanoyl)-D-glucosaminyl-beta-D-1,6-glucosaminyl-alpha-phosphate 4-O'-phosphotransferase, EC 2.7.1.130
   H(+) + lipid IVA(4-) + ADP ⇌ lipid A disaccharide + ATP  (intracellular)
   Genes: VIBHAR_01536 or MetaCyc_GJCH_1526_MONOMER

14. UDP-2,3-bis(3-hydroxytetradecanoyl)glucosamine:2,3-bis-(3-hydroxytetradecanoyl)-alpha-D-glucosaminyl-1-phosphate 2,3-bis(3-hydroxytetradecanoyl)-glucosaminyltransferase, EC 2.4.1.182
   H(+) + lipid A disaccharide + UDP ⇌ UDP-2,3-bis(3-hydroxytetradecanoyl)-D-glucosamine(2-) + lipid X(2-)  (intracellular)
   Genes: VIBHAR_03224 or MetaCyc_GJCH_3214_MONOMER

15. UDP-2,3-bis[(3R)-3-hydroxymyristoyl]-alpha-D-glucosamine 2,3-bis[(3R)-3-hydroxymyristoyl]-beta-D-glucosaminyl 1-phosphate phosphohydrolase, EC 3.6.1.54
   2 H(+) + lipid X(2-) + UMP(2-) ⇌ UDP-2,3-bis(3-hydroxytetradecanoyl)-D-glucosamine(2-) + H2O  (intracellular)
   Genes: VIBHAR_01840 or MetaCyc_GJCH_1830_MONOMER

16. (3R)-3-hydroxymyristoyl-[acyl-carrier protein]:UDP-3-O-[(3R)-3-hydroxymyristoyl]-alpha-D-glucosamine N-acetyltransferase, EC 2.3.1.191
   UDP-2,3-bis(3-hydroxytetradecanoyl)-D-glucosamine(2-) + holo-[acyl-carrier protein] ⇌ (3R)-3-Hydroxytetradecanoyl-[acyl-carrier protein] + UDP-3-O-[(3R)-3-hydroxytetradecanoyl]-D-glucosamine(1-)  (intracellular)
   Genes: VIBHAR_03227

17. (R)-3-Hydroxytetradecanoly-[acyl-carrier-protein]:UDP-N-acetyl-glucosamine 3-O-(3-hydroxytetradecanoyl)transferase, EC 2.3.1.129
   UDP-3-O-[(3R)-3-hydroxytetradecanoyl]-N-acetyl-alpha-D-glucosamine + holo-[acyl-carrier protein] ⇌ (3R)-3-Hydroxytetradecanoyl-[acyl-carrier protein] + UDP-N-acetyl-alpha-D-glucosamine(2-)  (intracellular)
   Genes: VIBHAR_03225

18. UDP-3-O-[(3R)-3-hydroxymyristoyl]-N-acetylglucosamine amidohydrolase, EC 3.5.1.108
   H2O + UDP-3-O-[(3R)-3-hydroxytetradecanoyl]-N-acetyl-alpha-D-glucosamine ⇌ UDP-3-O-[(3R)-3-hydroxytetradecanoyl]-D-glucosamine(1-) + acetate  (intracellular)
   Genes: VIBHAR_00907 or MetaCyc_GJCH_899_MONOMER

19. ATP:(KDO)-lipid IVA 3-deoxy-alpha-D-manno-oct-2-ulopyranose 4-phosphotransferase, EC 2.7.1.166
   H(+) + 4-phospho-(KDO)-lipid IVA + ADP ⇌ (KDO)-lipid IVA + ATP  (intracellular)
   Genes: VIBHAR_00664 or MetaCyc_GJCH_655_MONOMER

20. D-glycero-alpha-D-manno-heptose 1,7-bisphosphate 7-phosphohydrolase, EC 3.1.3.83
   H2O + D-glycero-alpha-D-manno-heptose 1,7-bisphosphate ⇌ D-glycero-alpha-D-manno-heptose 1-phosphate + phosphate  (intracellular)
   Genes: VIBHAR_01203

21. D-glycero-alpha-D-manno-heptose 7-phosphate aldose-ketose-isomerase, EC 5.3.1.28
   sedoheptulose 7-phosphate(2-) ⇌ D-glycero-alpha-D-manno-heptose 7-phosphate  (intracellular)
   Genes: VIBHAR_03203

Genes: VIBHAR_01538, MetaCyc_GJCH_1528_MONOMER, VIBHAR_01536, MetaCyc_GJCH_1526_MONOMER, VIBHAR_03224, MetaCyc_GJCH_3214_MONOMER, VIBHAR_03203, VIBHAR_01203, MetaCyc_GJCH_1194_MONOMER, VIBHAR_00868, MetaCyc_GJCH_860_MONOMER, VIBHAR_00650, VIBHAR_02482, VIBHAR_03452, MetaCyc_GJCH_641_MONOMER, MetaCyc_GJCH_2472_MONOMER, MetaCyc_GJCH_3443_MONOMER, VIBHAR_00681, VIBHAR_00679, MetaCyc_GJCH_670_MONOMER, VIBHAR_00682, MetaCyc_GJCH_673_MONOMER, VIBHAR_01840, MetaCyc_GJCH_1830_MONOMER, VIBHAR_01254, MetaCyc_GJCH_1244_MONOMER, VIBHAR_03227, VIBHAR_00907, MetaCyc_GJCH_899_MONOMER, VIBHAR_03225, VIBHAR_00664, MetaCyc_GJCH_655_MONOMER

Subsystem: Lipopolysaccharide biosynthesis